long chain fatty acid ester synthesis (engineered) in an organism or community that the file does not name
Subsystem of AC (cumbof/muODE), a genome-scale metabolic model of an organism or community that the file does not name. It holds 35 reactions and 5 genes.

reaction | equation | compartment | EC | gene rule | PMID
rxn00011_c0: pyruvate:thiamin diphosphate acetaldehydetransferase (decarboxylating) | H+ + Pyruvate + TPP → CO2 + 2-Hydroxyethyl-ThPP | cytosol | 2.2.1.6 | (CP102254_1_1445 or CP102254_1_1988 or CP102254_1_2112) and CP102254_1_1758 and CP102254_1_1759 | -
rxn00873_c0: Butanoate:CoA ligase (AMP-forming) | ATP + CoA + Butyrate → PPi + H+ + AMP + Butyryl-CoA | cytosol | 6.2.1.2, 6.2.1.3 | - | -
rxn00947_c0: Palmitate:CoA ligase (AMP-forming) | ATP + CoA + Palmitate → PPi + H+ + AMP + Palmitoyl-CoA | cytosol | 6.2.1.2, 6.2.1.3 | - | -
rxn05247_c0: FACOAL140(ISO) | ATP + CoA + fa1 → PPi + AMP + fa1coa | cytosol | 6.2.1.2, 6.2.1.3 | - | -
rxn05248_c0: FACOAL150(anteiso) | ATP + CoA + fa4 → PPi + AMP + fa4coa | cytosol | 6.2.1.2, 6.2.1.3 | - | -
rxn05249_c0: FACOAL150(ISO) | ATP + CoA + fa3 → PPi + AMP + fa3coa | cytosol | 6.2.1.2, 6.2.1.3 | - | -
rxn05250_c0: FACOAL160(ISO) | ATP + CoA + fa6 → PPi + AMP + fa6coa | cytosol | 6.2.1.2, 6.2.1.3 | - | -
rxn05251_c0: FACOAL170(anteiso) | ATP + CoA + fa12 → PPi + AMP + fa12coa | cytosol | 6.2.1.2, 6.2.1.3 | - | -
rxn05252_c0: FACOAL170(ISO) | ATP + CoA + fa11 → PPi + AMP + fa11coa | cytosol | 6.2.1.2, 6.2.1.3 | - | -
rxn05736_c0: acyl-coenzyme A ligase | ATP + CoA + Myristic acid → PPi + H+ + AMP + Myristoyl-CoA | cytosol | 6.2.1.2, 6.2.1.3 | - | -
rxn08448_c0: fatty-acid-CoA ligase (decanoate transport via vectoral Co-A coupling) | ATP [cytosol] + CoA [cytosol] + H+ [extracellular space] + Decanoate [extracellular space] → PPi [cytosol] + 2 H+ [cytosol] + AMP [cytosol] + Decanoyl-CoA [cytosol] | several | 6.2.1.2, 6.2.1.3 | - | -
rxn08449_c0: fatty-acid-CoA ligase (dodecanoate transport via vectoral Co-A coupling) | ATP [cytosol] + CoA [cytosol] + H+ [extracellular space] + ddca [extracellular space] → PPi [cytosol] + 2 H+ [cytosol] + AMP [cytosol] + Lauroyl-CoA [cytosol] | several | 6.2.1.2, 6.2.1.3 | - | -
rxn08450_c0: fatty-acid-CoA ligase (tetradecanoate transport via vectoral Co-A coupling) | ATP [cytosol] + CoA [cytosol] + H+ [extracellular space] + Myristic acid [extracellular space] → PPi [cytosol] + 2 H+ [cytosol] + AMP [cytosol] + Myristoyl-CoA [cytosol] | several | 6.2.1.2, 6.2.1.3 | - | -
rxn08451_c0: fatty-acid-CoA ligase (tetradecenoate transport via vectoral Co-A coupling) | ATP [cytosol] + CoA [cytosol] + H+ [extracellular space] + tetradecenoate [extracellular space] → PPi [cytosol] + H+ [cytosol] + AMP [cytosol] + Tetradecenoyl-CoA [cytosol] | several | 6.2.1.2, 6.2.1.3 | - | -
rxn08452_c0: fatty-acid-CoA ligase (hexadecanoate transport via vectoral Co-A coupling) | ATP [cytosol] + CoA [cytosol] + H+ [extracellular space] + Palmitate [extracellular space] → PPi [cytosol] + 2 H+ [cytosol] + AMP [cytosol] + Palmitoyl-CoA [cytosol] | several | 6.2.1.2, 6.2.1.3 | - | -
rxn08453_c0: fatty-acid-CoA ligase (hexadecenoate transport via vectoral Co-A coupling) | ATP [cytosol] + CoA [cytosol] + H+ [extracellular space] + hexadecenoate [extracellular space] → PPi [cytosol] + H+ [cytosol] + AMP [cytosol] + Hexadecenoyl-CoA [cytosol] | several | 6.2.1.2, 6.2.1.3 | - | -
rxn08454_c0: fatty-acid-CoA ligase (octadecanoate transport via vectoral Co-A coupling) | ATP [cytosol] + CoA [cytosol] + H+ [extracellular space] + ocdca [extracellular space] → PPi [cytosol] + 2 H+ [cytosol] + AMP [cytosol] + strcoa [cytosol] | several | 6.2.1.2, 6.2.1.3 | - | -
rxn08455_c0: fatty-acid-CoA ligase (octadecenoate transport via vectoral Co-A coupling) | ATP [cytosol] + CoA [cytosol] + H+ [extracellular space] + octadecenoate [extracellular space] → PPi [cytosol] + H+ [cytosol] + AMP [cytosol] + Octadecenoyl-CoA [cytosol] | several | 6.2.1.2, 6.2.1.3 | - | -
rxn08456_c0: fatty-acid-CoA ligase (hexanoate transport via vectoral Co-A coupling) | ATP [cytosol] + CoA [cytosol] + H+ [extracellular space] + Hexanoate [extracellular space] → PPi [cytosol] + 2 H+ [cytosol] + AMP [cytosol] + Hexanoyl-CoA [cytosol] | several | 6.2.1.2, 6.2.1.3 | - | -
rxn08457_c0: fatty-acid-CoA ligase (octanoate transport via vectoral Co-A coupling) | ATP [cytosol] + CoA [cytosol] + H+ [extracellular space] + octanoate [extracellular space] → PPi [cytosol] + 2 H+ [cytosol] + AMP [cytosol] + Octanoyl-CoA [cytosol] | several | 6.2.1.2, 6.2.1.3 | - | -
rxn09444_c0: octanoyl-CoA ligase | ATP + CoA + octanoate → PPi + H+ + AMP + Octanoyl-CoA | cytosol | 6.2.1.2, 6.2.1.3 | - | -
rxn09447_c0: fatty-acid--CoA ligase (octadecynoate) | ATP + CoA + octadecynoate → PPi + AMP + Octadecynoyl-CoA | cytosol | 6.2.1.2, 6.2.1.3 | - | -
rxn09449_c0: acyl-coenzyme A ligase | ATP + CoA + ocdca → PPi + H+ + AMP + strcoa | cytosol | 6.2.1.2, 6.2.1.3 | - | -
rxn09452_c0: acyl-coenzyme A ligase | ATP + CoA + ddca → PPi + H+ + AMP + Lauroyl-CoA | cytosol | 6.2.1.2, 6.2.1.3 | - | -
rxn09453_c0: fatty-acid--CoA ligase (decanoate), peroxisomal | ATP + CoA + Decanoate → PPi + H+ + AMP + Decanoyl-CoA | cytosol | 6.2.1.2, 6.2.1.3 | - | -
rxn10019_c0: fatty-acid--CoA ligase (Iso-C16:1) | ATP + CoA + Fatty acid (Iso-C16:1) ⇌ PPi + H+ + AMP + Iso-C16:1 CoA | cytosol | 6.2.1.2, 6.2.1.3 | - | -
rxn10020_c0: fatty-acid--CoA ligase (anteiso-C17:1) | ATP + CoA + Fatty acid (Anteiso-C17:1) ⇌ PPi + H+ + AMP + Anteiso-C17:1 CoA | cytosol | 6.2.1.2, 6.2.1.3 | - | -
rxn10021_c0: fatty-acid--CoA ligase (Iso-C17:1) | ATP + CoA + Fatty acid (Iso-C17:1) ⇌ PPi + H+ + AMP + Iso-C17:1 CoA | cytosol | 6.2.1.2, 6.2.1.3 | - | -
rxn10404_c0: fatty-acid--CoA ligase (Iso-C14:0) | ATP + CoA + fa1 → PPi + AMP + Iso-C14:0 CoA | cytosol | 6.2.1.2, 6.2.1.3 | - | -
rxn10405_c0: fatty-acid--CoA ligase (anteiso-C15:0) | ATP + CoA + fa4 → PPi + AMP + Anteiso-C15:0 CoA | cytosol | 6.2.1.2, 6.2.1.3 | - | -
rxn10406_c0: fatty-acid--CoA ligase (Iso-C15:0) | ATP + CoA + fa3 → PPi + AMP + Iso-C15:0 CoA | cytosol | 6.2.1.2, 6.2.1.3 | - | -
rxn10407_c0: fatty-acid--CoA ligase (Iso-C16:0) | ATP + CoA + fa6 → PPi + AMP + Iso-C16:0 CoA | cytosol | 6.2.1.2, 6.2.1.3 | - | -
rxn10409_c0: fatty-acid--CoA ligase (Iso-C17:0) | ATP + CoA + fa11 → PPi + AMP + Iso-C17:0 CoA | cytosol | 6.2.1.2, 6.2.1.3 | - | -
rxn12282_c0: acyl coa transferase (c18:1(c9)) | ATP + CoA + Oleate → PPi + H+ + AMP + cis-octadec-9-enoyl-coa | cytosol | 6.2.1.2, 6.2.1.3 | - | -
rxn13209_c0: 4-Methyl-2-oxopentanoate decarboxylase | H+ + 4MOP → CO2 + 3-Methylbutanal | cytosol | 4.1.1.72 | - | -